RNA degradation - Halomonas sp. XH26
KEGG pathway haxh03018
Organism: Halomonas sp. XH26 (Prokaryotes > Bacteria > other Gammaproteobacteria > Halomonas)
Genes are placed on KEGG's reference pathway by orthology. The organism may not use every step.
Only part of this genome's gene assignments is listed here.
Class: Genetic Information Processing > Folding, sorting and degradation

The correct processing, quality control and turnover of cellular RNA molecules are critical to many aspects in the expression of genetic information. In eukaryotes, two major pathways of mRNA decay exist and both pathways are initiated by poly(A) shortening of the mRNA. In the 5' to 3' pathway, this is followed by decapping which then permits the 5' to 3' exonucleolytic degradation of transcripts. In the 3' to 5' pathway, the exosome, a large multisubunit complex, plays a key role. The exosome exists in archaeal cells, too. In bacteria, endoribonuclease E, a key enzyme involved in RNA decay and processing, organizes a protein complex called degradosome. RNase E or R interacts with the phosphate-dependent exoribonuclease polynucleotide phosphorylase, DEAD-box helicases, and additional factors in the RNA-degrading complex.

[Genes]
  ppk1 (J4377_14915): polyphosphate kinase [K00937; EC 2.7.4.1]
  pnp (J4377_01840): polyribonucleotide nucleotidyltransferase [K00962; EC 2.7.7.8]
  pcnB (J4377_01875): poly(A) polymerase [K00970; EC 2.7.7.19]
  eno (J4377_03655): enolase 1/2/3 [K01689; EC 4.2.1.11]
  rho (J4377_02840): transcription termination factor Rho [K03628]
  rho (J4377_07110): transcription termination factor Rho [K03628]
  hfq (J4377_11130): host factor-I protein [K03666]
  rhlB (J4377_10450): ATP-dependent RNA helicase RhlB [K03732; EC 5.6.2.7]
  dnaK (J4377_01705): molecular chaperone DnaK [K04043]
  groL (J4377_09765): chaperonin GroEL [K04077; EC 5.6.1.7]
  J4377_04460: DEAD/DEAH box helicase [K05592; EC 5.6.2.7]
  rne (J4377_10640): ribonuclease E [K08300; EC 3.1.26.12]
  rnr (J4377_12385): ribonuclease R [K12573; EC 3.1.13.1]
